One subsystem of 2702.194 (emmamglass/Gardnerella_Pangenome), a genome-scale metabolic model of Gardnerella vaginalis: 8 reactions and 19 genes.
The model file names no subsystems; reactions are grouped by the subsystem or pathway that their identifiers have in BiGG, VMH, KEGG or MetaCyc, so a group may be only a fragment of its pathway.
Identifiers like gvg:HMPREF0421_21174 are KEGG genes, often of other species, which seem to stand in for this genome's matching genes.

reaction | equation | compartment | EC | gene rule | PMID
4-epimerase | UDP-glucose <-> UDP-galactose | cytosol | 5.1.3.2 | gvg:HMPREF0421_21174 or con:TQ29_09885 | -
UDP-D-galactopyranose furanomutase | UDP-galactose <-> UDP-D-galacto-1,4-furanose | cytosol | 5.4.99.9 | lacy:A4V08_23345 or gvg:HMPREF0421_20414 | -
UDPglucose:alpha-D-galactose-1-phosphate uridylyltransferase | UDP-glucose + D-Galactose 1-phosphate <-> UDP-galactose + Glucose-1-phosphate | cytosol | 2.7.7.12 | gvg:HMPREF0421_21183 or gvg:HMPREF0421_21097 | -
Galactan Galactohydrolase | H2O -> beta D-Galactose | cytosol | 3.2.1.145, 3.2.1.23 | lrs:PX52LOC_03356 or alus:STSP2_02529 or arh:AHiyo8_44430 or gvg:HMPREF0421_20100 or bbp:BBPR_0482 | -
Lactose galactohydrolase | beta-Lactose + H2O <-> beta D-Galactose + ALPHA-D-GLUCOSE | cytosol | 3.2.1.108 | lrs:PX52LOC_03356 or alus:STSP2_02529 or gvg:HMPREF0421_21247 or gvg:HMPREF0421_21246 or gvg:HMPREF0421_20100 or bbp:BBPR_0482 | -
Sucrose Alpha-Glucohydrolase | Sucrose + H2O <-> D-Fructose + ALPHA-D-GLUCOSE | cytosol | 3.2.1.10, 3.2.1.20, 3.2.1.26 | gvg:HMPREF0421_20204 or bfr:BF1397 or aft:BBF96_01660 or ane:AN27039_2097 | -
ATP:D-galactose 1-phosphotransferase | ATP + Galactose <-> D-Galactose 1-phosphate + ADP + H+ | cytosol | 2.7.1.6 | gvg:HMPREF0421_21182 | -
Protein-N(pai)-phosphohistidine:sugar N(pai)-phosphotransferase | Protein N-pros-phosphohistidine + beta-Lactose <-> Lactose-6-phosphate + Protein histidine | cytosol | 2.7.1.69 | erm:EYR00_14535 | -

Subsystem: Galactose metabolism